Thiamine metabolism in an organism or community that the file does not name
Subsystem of XR_BF (itsamit/BovineGut), a genome-scale metabolic model of an organism or community that the file does not name. It holds 17 reactions and 13 genes.
The model file names no subsystems; reactions are grouped by the subsystem or pathway that their identifiers have in BiGG, VMH, KEGG or MetaCyc, so a group may be only a fragment of its pathway.

1. ATP thiamine diphosphotransferase (rxn00440_c0bf), EC 2.7.6.2
   Thiamin + ATP <=> TPP + AMP + H+  (c0bf)
   Genes: fig|6666666.1032887.peg.329

2. ATP:thiamin-phosphate phosphotransferase (rxn00438_c0bf), EC 2.7.4.16
   ATP + H+ + Thiamine phosphate <=> ADP + TPP  (c0bf)
   Genes: fig|6666666.1032887.peg.814

3. 1-Deoxy-D-xylulose-5-phosphate pyruvate-lyase (carboxylating) (rxn03909_c0bf), EC 2.2.1.7
   Pyruvate + H+ + Glyceraldehyde3-phosphate => CO2 + 1-deoxy-D-xylulose5-phosphate  (c0bf)
   Genes: fig|6666666.1032887.peg.3364

4. thiamin monophosphate phosphohydrolase (rxn01539_c0bf), EC 3.1.3.-, 3.1.3.100, 3.1.3.2
   Phosphate + H+ + Thiamin <=> H2O + Thiamine phosphate  (c0bf)

5. 2 methyl 4 amino 5 hydroxymethylpyrimidine diphosphate 4 methyl 5 2 phosphoethyl thiazole 2 methyl 4 aminopyridine 5 methenyltransferase (rxn02305_c0bf), EC 2.5.1.3
   4-Methyl-5--2-phosphoethyl-thiazole + 4-Amino-2-methyl-5-diphosphomethylpyrimidine <=> Thiamine phosphate + PPi  (c0bf)
   Genes: fig|6666666.1032887.peg.3251

6. Thiamin hydrolase (rxn01537_c0bf), EC 3.5.99.2
   H2O + Thiamin => 4-Methyl-5--2-hydroxyethyl-thiazole + Toxopyrimidine  (c0bf)

7. ATP:4-amino-5-hydroxymethyl-2-methylpyrimidine 5-phosphotransferase (rxn02484_c0bf), EC 2.7.1.49
   Toxopyrimidine + ATP <=> 4-Amino-5-phosphomethyl-2-methylpyrimidine + ADP + H+  (c0bf)
   Genes: fig|6666666.1032887.peg.3253

8. ATP:4-amino-2-methyl-5-phosphomethylpyrimidine phosphotransferase (rxn03108_c0bf), EC 2.7.4.7
   ATP + H+ + 4-Amino-5-phosphomethyl-2-methylpyrimidine <=> ADP + 4-Amino-2-methyl-5-diphosphomethylpyrimidine  (c0bf)
   Genes: fig|6666666.1032887.peg.3253

9. thiC (gene name) (rxn20643_c0bf), EC 4.1.99.17
   S-Adenosyl-L-methionine + AIR <=> 2 CO + 2 5'-Deoxyadenosine + Formate + L-Methionine + H+ + 4-Amino-5-phosphomethyl-2-methylpyrimidine  (c0bf)

10. rxn40428_c0bf
   Pyridoxal phosphate + L-Histidine <=> 4-Amino-5-phosphomethyl-2-methylpyrimidine  (c0bf)

11. ATP:4-methyl-5-(2-hydroxyethyl)-thiazole 2-phosphotransferase (rxn03075_c0bf), EC 2.7.1.50
   ATP + 4-Methyl-5--2-hydroxyethyl-thiazole => ADP + H+ + 4-Methyl-5--2-phosphoethyl-thiazole  (c0bf)

12. Thiamin hydrolase (rxn01537_c0pr), EC 3.5.99.2
   Thiamin + H2O => 4-Methyl-5--2-hydroxyethyl-thiazole + H+ + Toxopyrimidine  (c0pr)
   Genes: fig|6666666.670881.peg.1221 or fig|6666666.670881.peg.114

13. ATP:4-amino-5-hydroxymethyl-2-methylpyrimidine 5-phosphotransferase (rxn02484_c0pr), EC 2.7.1.49
   Toxopyrimidine + ATP <=> 4-Amino-5-phosphomethyl-2-methylpyrimidine + ADP + H+  (c0pr)
   Genes: fig|6666666.670881.peg.410 or fig|6666666.670881.peg.2889

14. ATP:4-amino-2-methyl-5-phosphomethylpyrimidine phosphotransferase (rxn03108_c0pr), EC 2.7.4.7
   ATP + H+ + 4-Amino-5-phosphomethyl-2-methylpyrimidine <=> ADP + 4-Amino-2-methyl-5-diphosphomethylpyrimidine  (c0pr)
   Genes: fig|6666666.670881.peg.410 or fig|6666666.670881.peg.2889

15. 2 methyl 4 amino 5 hydroxymethylpyrimidine diphosphate 4 methyl 5 2 phosphoethyl thiazole 2 methyl 4 aminopyridine 5 methenyltransferase (rxn02305_c0pr), EC 2.5.1.3
   4-Methyl-5--2-phosphoethyl-thiazole + 4-Amino-2-methyl-5-diphosphomethylpyrimidine <=> Thiamine phosphate + PPi  (c0pr)
   Genes: fig|6666666.670881.peg.404 or fig|6666666.670881.peg.694

16. ATP:thiamin-phosphate phosphotransferase (rxn00438_c0pr), EC 2.7.4.16
   ATP + H+ + Thiamine phosphate <=> ADP + TPP  (c0pr)
   Genes: fig|6666666.670881.peg.311

17. 1-Deoxy-D-xylulose-5-phosphate pyruvate-lyase (carboxylating) (rxn03909_c0pr), EC 2.2.1.7
   Pyruvate + H+ + Glyceraldehyde3-phosphate => CO2 + 1-deoxy-D-xylulose5-phosphate  (c0pr)
   Genes: fig|6666666.670881.peg.3017